pyrimidine deoxyribonucleosides salvage in an organism or community that the file does not name
Subsystem of output_orthofinder_from_IAI1 (PaulineGHG/aucomana), a genome-scale metabolic model of an organism or community that the file does not name. It holds 4 reactions and 3 genes.

- H+ + 2'-deoxycytidine + H2O → 2'-deoxyuridine + ammonium in the cytosol. cytidine/deoxycytidine deaminase, encoded by SF2228.
- 2'-deoxyuridine + ATP → H+ + dUMP + ADP in the cytosol. thymidine kinase/deoxyuridine kinase, encoded by SF1238.
- a 5,10-methylenetetrahydrofolate + dUMP → dTMP + a 7,8-dihydrofolate in the cytosol. thymidylate synthetase, encoded by SF2837.
- thymidine + ATP → H+ + dTMP + ADP in the cytosol. thymidine kinase/deoxyuridine kinase, encoded by SF1238.